A KEGG organism pathway
Organism: Chlamydia psittaci Mat116 (Prokaryotes > Bacteria > Chlamydiota > Chlamydia)
Derived from the reference map by orthology, which does not show that the pathway is active here.

## Reaction sequence 1
(1) ADP => dADP. dADP + Thioredoxin disulfide + H2O <=> Thioredoxin + ADP (R02017, EC 1.17.4.1). Catalysed by ribonucleoside-diphosphate reductase alpha chain: AO9_03995; ribonucleoside-diphosphate reductase beta chain: AO9_03990.
(2) dADP <=> dATP. ATP + dADP <=> ADP + dATP (R01137, EC 2.7.4.6). Catalysed by nucleoside-diphosphate kinase: ndk (AO9_00630).
(3) New starting compound: GDP => dGDP. dGDP + Thioredoxin disulfide + H2O <=> GDP + Thioredoxin (R02019, EC 1.17.4.1). Catalysed by ribonucleoside-diphosphate reductase alpha chain: AO9_03995; ribonucleoside-diphosphate reductase beta chain: AO9_03990.
(4) dGDP <=> dGTP. ATP + dGDP <=> ADP + dGTP (R01857, EC 2.7.4.6). Catalysed by nucleoside-diphosphate kinase: ndk.
(5) New starting compound: CDP => dCDP. dCDP + Thioredoxin disulfide + H2O <=> Thioredoxin + CDP (R02024, EC 1.17.4.1). Catalysed by ribonucleoside-diphosphate reductase alpha chain: AO9_03995; ribonucleoside-diphosphate reductase beta chain: AO9_03990.
(6) dCDP <=> dCTP. ATP + dCDP <=> ADP + dCTP (R02326, EC 2.7.4.6). Catalysed by nucleoside-diphosphate kinase: ndk.
(7) New starting compound: UDP <=> dUDP. dUDP + Thioredoxin disulfide + H2O <=> Thioredoxin + UDP (R02018, EC 1.17.4.1). Catalysed by ribonucleoside-diphosphate reductase alpha chain: AO9_03995; ribonucleoside-diphosphate reductase beta chain: AO9_03990.
(8) dUDP <=> dUTP. ATP + dUDP <=> ADP + dUTP (R02331, EC 2.7.4.6). Catalysed by nucleoside-diphosphate kinase: ndk.

## Reaction sequence 2
(1) IMP => Xanthosine 5'-phosphate. IMP + NAD+ + H2O <=> Xanthosine 5'-phosphate + NADH + H+ (R01130, EC 1.1.1.205). Catalysed by IMP dehydrogenase: AO9_02965.
(2) Xanthosine 5'-phosphate => GMP. ATP + Xanthosine 5'-phosphate + Ammonia <=> AMP + Diphosphate + GMP (R01230, EC 6.3.5.2). Catalysed by GMP synthase (glutamine-hydrolysing): guaA (AO9_02960). Alternatively: ATP + Xanthosine 5'-phosphate + L-Glutamine + H2O <=> AMP + Diphosphate + GMP + L-Glutamate (R01231, EC 6.3.5.2). Catalysed by GMP synthase (glutamine-hydrolysing): guaA.
(3) GMP <=> GDP. ATP + GMP <=> ADP + GDP (R00332, EC 2.7.4.8). Catalysed by guanylate kinase: gmk (AO9_03335).
(4) GDP <=> GTP. ATP + GDP <=> ADP + GTP (R00330, EC 2.7.4.6). Catalysed by nucleoside-diphosphate kinase: ndk.

## Reaction sequence 3
(1) UMP <=> UDP. ATP + UMP <=> ADP + UDP (R00158, EC 2.7.4.22). Catalysed by uridylate kinase: pyrH (AO9_00220).
(2) UDP <=> UTP. ATP + UDP <=> ADP + UTP (R00156, EC 2.7.4.6). Catalysed by nucleoside-diphosphate kinase: ndk.
(3) UTP => CTP. ATP + UTP + Ammonia <=> ADP + Orthophosphate + CTP (R00571, EC 6.3.4.2). Catalysed by CTP synthase: pyrG (AO9_03065). Alternatively: ATP + UTP + L-Glutamine + H2O <=> ADP + Orthophosphate + CTP + L-Glutamate (R00573, EC 6.3.4.2). Catalysed by CTP synthase: pyrG.
(4) CTP <=> CDP. ATP + CDP <=> ADP + CTP (R00570, EC 2.7.4.6). Catalysed by nucleoside-diphosphate kinase: ndk.

## Reaction sequence 4 (genes listed for only part of it)
(1) UDP <=> dUDP. Reaction R02018 (AO9_03995, AO9_03990), as in step 7 of reaction sequence 1.
(2) dUDP <=> dUTP. Reaction R02331 (ndk), as in step 8 of reaction sequence 1.
(3) dUTP => dUMP. dUTP + H2O <=> dUMP + Diphosphate (R02100, EC 3.6.1.23). Catalysed by dUTP diphosphatase: dut (AO9_01820).
(4) dUMP => dTMP. Reaction R02101 or R06613. No gene is listed for this step.
(5) dTMP => dTDP. ATP + dTMP <=> ADP + dTDP (R02094, EC 2.7.4.9). Catalysed by dTMP kinase: tmk (AO9_02665).
(6) dTDP <=> dTTP. ATP + dTDP <=> ADP + dTTP (R02093, EC 2.7.4.6). Catalysed by nucleoside-diphosphate kinase: ndk.

## Reaction sequence 5 (genes listed for only part of it)
(1) AMP => IMP. Reaction R00181. No gene is listed for this step.
(2) IMP => Inosine. IMP + H2O <=> Inosine + Orthophosphate (R01126, EC 3.1.3.5). Catalysed by 5'/3'-nucleotidase: surE (AO9_02720).
(3) From the substrate of step 1: AMP => Adenosine. AMP + H2O <=> Adenosine + Orthophosphate (R00183, EC 3.1.3.5). Catalysed by 5'/3'-nucleotidase: surE.
(4) Adenosine => Inosine. Adenosine + H2O <=> Inosine + Ammonia (R01560, EC 3.5.4.4). Catalysed by purine-nucleoside/S-methyl-5'-thioadenosine phosphorylase / adenosine deaminase: AO9_02210.
(5) Inosine <=> Hypoxanthine. Inosine + Orthophosphate <=> Hypoxanthine + alpha-D-Ribose 1-phosphate (R01863, EC 2.4.2.1). Catalysed by purine-nucleoside/S-methyl-5'-thioadenosine phosphorylase / adenosine deaminase: AO9_02210.
(6) Hypoxanthine => Xanthine. Reaction R01768 or R01769. No gene is listed for this step.
(7) Xanthine => Urate. Reaction R02103 or R02107. No gene is listed for this step.

## Reaction sequence 6 (genes listed for only part of it)
(1) IMP => N6-(1,2-Dicarboxyethyl)-AMP. Reaction R01135. No gene is listed for this step.
(2) N6-(1,2-Dicarboxyethyl)-AMP => AMP. Reaction R01083. No gene is listed for this step.
(3) AMP <=> ADP. ATP + AMP <=> 2 ADP (R00127, EC 2.7.4.3). Catalysed by adenylate kinase: adk (AO9_02790), AO9_03855.
(4) ADP <=> ATP. ATP + NDP <=> ADP + Nucleoside triphosphate (R00331, EC 2.7.4.6). Catalysed by nucleoside-diphosphate kinase: ndk.

## Reaction sequence 7 (genes listed for only part of it)
(1) GMP => Guanosine. GMP + H2O <=> Guanosine + Orthophosphate (R01227, EC 3.1.3.5). Catalysed by 5'/3'-nucleotidase: surE.
(2) Guanosine <=> Guanine. Guanosine + Orthophosphate <=> Guanine + alpha-D-Ribose 1-phosphate (R02147, EC 2.4.2.1). Catalysed by purine-nucleoside/S-methyl-5'-thioadenosine phosphorylase / adenosine deaminase: AO9_02210.
(3) Guanine => Xanthine. Reaction R01676. No gene is listed for this step.
(4) Xanthine => Urate. Reaction R02103 or R02107. No gene is listed for this step.

## Further reactions
* AMP => Adenine. AMP + H2O <=> Adenine + D-Ribose 5-phosphate (R00182, EC 3.2.2.4). Catalysed by AMP nucleosidase: AO9_04485.
* dGMP => Deoxyguanosine. dGMP + H2O <=> Deoxyguanosine + Orthophosphate (R01968, EC 3.1.3.5). Catalysed by 5'/3'-nucleotidase: surE.
* dGMP <=> dGDP. ATP + dGMP <=> ADP + dGDP (R02090, EC 2.7.4.8). Catalysed by guanylate kinase: gmk.
* UMP => Uridine. UMP + H2O <=> Uridine + Orthophosphate (R00963, EC 3.1.3.5). Catalysed by 5'/3'-nucleotidase: surE.
* CMP => Cytidine. CMP + H2O <=> Cytidine + Orthophosphate (R00511, EC 3.1.3.5). Catalysed by 5'/3'-nucleotidase: surE.
* CMP <=> CDP. ATP + CMP <=> ADP + CDP (R00512, EC 2.7.4.25). Catalysed by CMP/dCMP kinase: cmk (AO9_00930).
* dUMP => dUDP. ATP + dUMP <=> ADP + dUDP (R02098, EC 2.7.4.9). Catalysed by dTMP kinase: tmk.
* dUMP => Deoxyuridine. dUMP + H2O <=> Deoxyuridine + Orthophosphate (R02102, EC 3.1.3.5). Catalysed by 5'/3'-nucleotidase: surE.
* dCMP => Deoxycytidine. dCMP + H2O <=> Deoxycytidine + Orthophosphate (R01664, EC 3.1.3.5). Catalysed by 5'/3'-nucleotidase: surE.
* dCMP <=> dCDP. ATP + dCMP <=> ADP + dCDP (R01665, EC 2.7.4.25). Catalysed by CMP/dCMP kinase: cmk.
* dCTP => dUTP. dCTP + H2O <=> dUTP + Ammonia (R02325, EC 3.5.4.13). Catalysed by dCTP deaminase: dcd (AO9_02120).
* dTMP => Thymidine. dTMP + H2O <=> Thymidine + Orthophosphate (R01569, EC 3.1.3.5). Catalysed by 5'/3'-nucleotidase: surE.
* dTTP => dTMP. dTTP + H2O <=> dTMP + Diphosphate (R11323, EC 3.6.1.-). Catalysed by nucleoside triphosphate pyrophosphatase: AO9_01675.
* Adenosine <=> Adenine. Adenosine + Orthophosphate <=> Adenine + alpha-D-Ribose 1-phosphate (R01561, EC 2.4.2.1). Catalysed by purine-nucleoside/S-methyl-5'-thioadenosine phosphorylase / adenosine deaminase: AO9_02210.
* Xanthosine 5'-phosphate => Xanthosine. Xanthosine 5'-phosphate + H2O <=> Xanthosine + Orthophosphate (R02719, EC 3.1.3.5). Catalysed by 5'/3'-nucleotidase: surE.
* UTP => UMP. UTP + H2O <=> UMP + Diphosphate (R00662, EC 3.6.1.-). Catalysed by nucleoside triphosphate pyrophosphatase: AO9_01675.
* CTP => CMP. CTP + H2O <=> CMP + Diphosphate (R00515, EC 3.6.1.-). Catalysed by nucleoside triphosphate pyrophosphatase: AO9_01675.
* XTP => Xanthosine 5'-phosphate. XTP + H2O <=> Xanthosine 5'-phosphate + Diphosphate (R02720, EC 3.6.1.66). Catalysed by XTP/dITP diphosphohydrolase: AO9_05050.
* dIDP <=> dITP. ATP + dIDP <=> ADP + dITP (R03530, EC 2.7.4.6). Catalysed by nucleoside-diphosphate kinase: ndk.
* dITP => 2'-Deoxyinosine 5'-phosphate. dITP + H2O <=> 2'-Deoxyinosine 5'-phosphate + Diphosphate (R03531, EC 3.6.1.66). Catalysed by XTP/dITP diphosphohydrolase: AO9_05050.
* 2'-Deoxyinosine 5'-phosphate => Deoxyinosine. 2'-Deoxyinosine 5'-phosphate + H2O <=> Deoxyinosine + Orthophosphate (R12958, EC 3.1.3.5). Catalysed by 5'/3'-nucleotidase: surE.
* IDP <=> ITP. ATP + IDP <=> ADP + ITP (R00722, EC 2.7.4.6). Catalysed by nucleoside-diphosphate kinase: ndk.
* dAMP <=> dADP. ATP + dAMP <=> ADP + dADP (R01547, EC 2.7.4.3). Catalysed by adenylate kinase: adk, AO9_03855.
* dAMP => Deoxyadenosine. dAMP + H2O <=> Deoxyadenosine + Orthophosphate (R02088, EC 3.1.3.5). Catalysed by 5'/3'-nucleotidase: surE.

This pathway is Nucleotide metabolism - Chlamydia psittaci Mat116.
KEGG pathway cpsa01232
Class: Pathway map

## Modules complete in this genome
* Guanine ribonucleotide biosynthesis, IMP => GDP,GTP (M00050)
* Pyrimidine ribonucleotide biosynthesis, UMP => UDP/UTP,CDP/CTP (M00052)
* Deoxyribonucleotide biosynthesis, ADP/GDP/CDP/UDP => dATP/dGTP/dCTP/dUTP (M00053)
